Inositol phosphate metabolism in Propionibacterium acidifaciens DSM 21887
Subsystem of AGORA2 Propionibacterium acidifaciens DSM 21887, a genome-scale metabolic model of Propionibacterium acidifaciens DSM 21887, version 2.01. It holds 11 reactions and 12 genes.
Reactions are grouped by the subsystem they have in other AGORA2 strains.

reaction | equation | compartment | EC | gene rule | PMID
Myo-inositol-1-phosphate isomerase | 1D-myo-inositol 1-phosphate(2-) <-> D-Glucose 6-phosphate | cytoplasm | 5.5.1.4 | K336_RS0111575 | -
Myo-Inositol 1-Phosphatase | Water + 1D-myo-inositol 1-phosphate(2-) -> myo-inositol + hydrogenphosphate | cytoplasm | 3.1.3.25 | K336_RS16600 | -
inositol 2 dehydrogenase | myo-inositol + Nicotinamide adenine dinucleotide -> 2-Inosose + proton + Nicotinamide adenine dinucleotide - reduced | cytoplasm | 1.1.1.18 | K336_RS0101515 or K336_RS0112535 or K336_RS0112475 or K336_RS0112490 | -
2-Inosose dehydratase | 2-Inosose -> D-2,3-Diketo 4-deoxy-epi-inositol + Water | cytoplasm | 4.2.1.44 | K336_RS0112545 or K336_RS0101510 | -
D-2,3-Diketo 4-deoxy-epi-inositol dehydratase | D-2,3-Diketo 4-deoxy-epi-inositol + Water -> 2-deoxy-5-keto-D-gluconic acid + proton | cytoplasm | 3.7.1 | K336_RS0101550 | -
5-deoxy-glucuronate isomerase (EC 5.3.1.-) | 5-Deoxy glucuronic acid <-> 2-deoxy-5-keto-D-gluconic acid | cytoplasm | 5.3.1.30 | K336_RS0101545 | -
2-Deoxy-5-Keto-D-gluconate kinase | ATP + 2-deoxy-5-keto-D-gluconic acid -> ADP + 6-phosphonato-5-dehydro-2-deoxy-D-gluconate(3-) + proton | cytoplasm | 2.7.1.92 | K336_RS0101535 and K336_RS0101545 | -
2-Deoxy-5-keto-D-gluconate 6-phosphate aldolase | 6-phosphonato-5-dehydro-2-deoxy-D-gluconate(3-) -> Dihydroxyacetone phosphate + 3-oxopropanoate | cytoplasm | 4.1.2.29 | K336_RS0101540 | -
D-2,3-Dikety 4-deoxy-epi-inisitol dehydratase | D-2,3-Diketo 4-deoxy-epi-inositol + Water -> 5-Deoxy glucuronic acid + proton | cytoplasm | 3.7.1.22 | K336_RS0101550 | -
Myo-Inositol 3-Phosphatase | Water + 1D-myo-inositol 3-phosphate(2-) -> myo-inositol + hydrogenphosphate | cytoplasm | 3.1.3.25 | K336_RS16600 | -
Myo-Inositol 4-Phosphatase | Water + 1D-myo-inositol 4-phosphate(2-) -> myo-inositol + hydrogenphosphate | cytoplasm | 3.1.3.25 | K336_RS16600 | -